Glycosaminoglycan biosynthesis - chondroitin sulfate / dermatan sulfate in Monodelphis domestica
Subsystem of Path2Models BMID000000140292, a genome-scale metabolic model of Monodelphis domestica. It holds 8 reactions and 11 genes.
The model assigns no subsystems; reactions are grouped by the KEGG pathway of their KEGG reaction, so a group may be only a fragment of its pathway. Arrows are two-way because the pipeline did not curate directions.

- UDP + MNXM9291 <=> UDP-N-acetyl-alpha-D-galactosamine + MNXM9256 in the intracellular. MNXR59973_i (EC 2.4.1.175), encoded by CHPF or CSGALNACT2 or CHSY1 or CSGALNACT1. KEGG R05932.
- UDP + MNXM9256 <=> UDP-alpha-D-glucuronate(3-) + MNXM9285 in the intracellular. MNXR59972_i (EC 2.4.1.226), encoded by CHPF or CHPF2 or CHSY1. KEGG R05931.
- UDP + MNXM9285 <=> UDP-N-acetyl-alpha-D-galactosamine + 3-beta-D-Glucuronosyl-3-beta-D-galactosyl-4-beta-D-galactosyl-O-beta-D-xylosylprotein in the intracellular. MNXR59970_i (EC 2.4.1.174), encoded by CSGALNACT2 or CSGALNACT1. KEGG R05929.
- UDP + 3-beta-D-Glucuronosyl-3-beta-D-galactosyl-4-beta-D-galactosyl-O-beta-D-xylosylprotein <=> 3-beta-D-Galactosyl-4-beta-D-galactosyl-O-beta-D-xylosylprotein + UDP-alpha-D-glucuronate(3-) in the intracellular. UDPglucuronate:3-beta-D-galactosyl-4-beta-D-galactosyl-O-beta-D-xylosylprotein D-glucuronosyltransferase (EC 2.4.1.135), encoded by B3GAT3. KEGG R04607, R05928.
- UDP + 3-beta-D-Galactosyl-4-beta-D-galactosyl-O-beta-D-xylosylprotein <=> UDP-alpha-D-galactose + MNXM9277 in the intracellular. MNXR59969_i (EC 2.4.1.134), encoded by B3GALT6. KEGG R05927.
- UDP + MNXM9277 <=> UDP-alpha-D-galactose + D-Xylosylprotein in the intracellular. MNXR59968_i (EC 2.4.1.133), encoded by B4GALT7. KEGG R05926.
- H(+) + UDP + D-Xylosylprotein <=> UDP-alpha-D-xylose + Protein serine in the intracellular. MNXR59967_i (EC 2.4.2.26), encoded by XYLT2 or XYLT1. KEGG R05925.
- Chondroitin <=> Dermatan in the intracellular. Chondroitin-D-glucuronate 5-epimerase (EC 5.1.3.19), encoded by DSE. KEGG R04104.